One subsystem of Aliivibrio_sp_A31_bc75_testmultiplegenomes (TheMEMOLab/SalmonMicrobialGenomeAtlas_SMGA), a genome-scale metabolic model of an organism or community that the file does not name: 7 reactions and 11 genes.
The model file names no subsystems; reactions are grouped by the subsystem or pathway that their identifiers have in BiGG, VMH, KEGG or MetaCyc, so a group may be only a fragment of its pathway.

reaction | equation | compartment | EC | gene rule | PMID
carbonate hydro lyase carbon dioxide forming | H+ + Bicarbonate ⇌ H2O + CO2 | cytosol | 4.2.1.1 | Aliivibrio_sp._A31_bc75__testmultiplegenomes.RAST.CDS.1478 or Aliivibrio_sp._A31_bc75__testmultiplegenomes.RAST.CDS.52 | -
ammonia NAD plus oxidoreductase | H2O + Ammonium + NAD+ ⇌ 2 H+ + NADH + hdxlamn | cytosol | 1.7.1.10, 1.7.99.1 | Aliivibrio_sp._A31_bc75__testmultiplegenomes.RAST.CDS.3916 | -
nitrous oxide NAD plus oxidoreductase | H+ + NADH + 2 Nitric oxide → H2O + NAD+ + Nitrous oxide | cytosol | 1.7.1.14 | Aliivibrio_sp._A31_bc75__testmultiplegenomes.RAST.CDS.2680 | -
ammonia ferricytochrome c oxidoreductase | 2 H2O + 6 Ferricytochrome c-553 + Ammonium ⇌ 8 H+ + 6 Ferrocytochrome c-553 + Nitrite | cytosol | 1.7.2.2 | Aliivibrio_sp._A31_bc75__testmultiplegenomes.RAST.CDS.207 | -
NIRBD RXNc | 5 H+ + 3 NADH + Nitrite → 2 H2O + Ammonium + 3 NAD+ | cytosol | 1.6.6.-, 1.7.1.15, 1.7.1.4 | (Aliivibrio_sp._A31_bc75__testmultiplegenomes.RAST.CDS.3894 or Aliivibrio_sp._A31_bc75__testmultiplegenomes.RAST.CDS.1096 or Aliivibrio_sp._A31_bc75__testmultiplegenomes.RAST.CDS.3893) and Aliivibrio_sp._A31_bc75__testmultiplegenomes.RAST.CDS.3895 and (Aliivibrio_sp._A31_bc75__testmultiplegenomes.RAST.CDS.3892 or Aliivibrio_sp._A31_bc75__testmultiplegenomes.RAST.CDS.1097) | -
Nitrite reductase NADPH | 5 H+ + 3 NADPH + Nitrite → 2 H2O + Ammonium + 3 NADP+ | cytosol | 1.7.1.4 | (Aliivibrio_sp._A31_bc75__testmultiplegenomes.RAST.CDS.1097 or Aliivibrio_sp._A31_bc75__testmultiplegenomes.RAST.CDS.3892) or (Aliivibrio_sp._A31_bc75__testmultiplegenomes.RAST.CDS.1096 or Aliivibrio_sp._A31_bc75__testmultiplegenomes.RAST.CDS.3893 or Aliivibrio_sp._A31_bc75__testmultiplegenomes.RAST.CDS.3894) | -
carbamate hydro lyase | 2 H+ + cbmt → CO2 + Ammonium | cytosol | 3.5.1.110, 4.2.1.104 | unknown gene | -

Genes: Aliivibrio_sp._A31_bc75__testmultiplegenomes.RAST.CDS.1478, Aliivibrio_sp._A31_bc75__testmultiplegenomes.RAST.CDS.52, Aliivibrio_sp._A31_bc75__testmultiplegenomes.RAST.CDS.3916, Aliivibrio_sp._A31_bc75__testmultiplegenomes.RAST.CDS.3894, Aliivibrio_sp._A31_bc75__testmultiplegenomes.RAST.CDS.1096, Aliivibrio_sp._A31_bc75__testmultiplegenomes.RAST.CDS.3893, Aliivibrio_sp._A31_bc75__testmultiplegenomes.RAST.CDS.3895, Aliivibrio_sp._A31_bc75__testmultiplegenomes.RAST.CDS.3892, Aliivibrio_sp._A31_bc75__testmultiplegenomes.RAST.CDS.1097, Aliivibrio_sp._A31_bc75__testmultiplegenomes.RAST.CDS.2680, Aliivibrio_sp._A31_bc75__testmultiplegenomes.RAST.CDS.207

Subsystem: Nitrogen metabolism